AGORA2 Staphylococcus aureus M0633: Glycolysis/gluconeogenesis
Organism: Staphylococcus aureus M0633
33 reactions and 32 genes.

- H2O + Salicin 6-phosphate → 2-(Hydroxymethyl)phenol + D-Glucose 6-phosphate in the cytosol. 6-phospho-beta-glucosidase (EC 3.2.1.86), encoded by UIQ_RS04310. MetaNetX MNXR68225.
- D-Glucose 6-phosphate ⇌ beta-D-glucose 6-phosphate in the cytosol. alpha-D-Glucose 6-phosphate ketol-isomerase (EC 5.3.1.9), encoded by UIQ_RS07705. MetaNetX MNXR69084.
- beta-D-glucose 6-phosphate ⇌ D-Fructose 6-phosphate in the cytosol. beta-D-Glucose 6-phosphate ketol-isomerase (EC 5.3.1.9), encoded by UIQ_RS07705. MetaNetX MNXR82946.
- ATP + D-Fructose 6-phosphate → ADP + D-Fructose 1,6-bisphosphate + H+ in the cytosol. Phosphofructokinase (EC 2.7.1.11), encoded by 1158539.3.1717_22.peg. MetaNetX MNXR102507.
- D-Fructose 1,6-bisphosphate ⇌ Dihydroxyacetone phosphate + Glyceraldehyde 3-phosphate in the cytosol. Fructose-Bisphosphate Aldolase (EC 4.1.2.13), encoded by 1158539.3.2136_5.peg or 1158539.3.2616_4.peg. Rhea 14732; KEGG R01068; MetaNetX MNXR99459.
- Dihydroxyacetone phosphate ⇌ Glyceraldehyde 3-phosphate in the cytosol. Triose-Phosphate Isomerase (EC 5.3.1.1), encoded by 1158539.3.718_45.peg. KEGG R01015; MetaNetX MNXR104918.
- Glyceraldehyde 3-phosphate + NAD+ + phosphate ⇌ 3-Phospho-D-glyceroyl phosphate + H+ + NADH in the cytosol. Glyceraldehyde-3-Phosphate Dehydrogenase (EC 1.2.1.12, 1.2.1.59), no gene assigned. Rhea 10303; KEGG R01061; MetaNetX MNXR100040.
- 3-Phospho-D-glyceroyl phosphate + H2O → 3-Phospho-D-glycerate + H+ + phosphate in the cytosol. Acylphosphatase (EC 3.6.1.7), encoded by UIQ_RS10460. KEGG R01515; MetaNetX MNXR95410.
- 3-Phospho-D-glycerate + ATP ⇌ 3-Phospho-D-glyceroyl phosphate + ADP in the cytosol. Phosphoglycerate Kinase (EC 2.7.2.3), encoded by 1158539.3.717_30.peg. Rhea 14804; KEGG R01512; MetaNetX MNXR102538.
- Glyceraldehyde 3-phosphate + NADP+ + phosphate ⇌ 3-Phospho-D-glyceroyl phosphate + H+ + NADPH in the cytosol. D-Glyceraldehyde-3-phosphate:NADP+ oxidoreductase(phosphorylating) (EC 1.2.1.13, 1.2.1.59), encoded by 1158539.3.1940_12.peg. MetaNetX MNXR50925.
- D-Glycerate 2-phosphate ⇌ 3-Phospho-D-glycerate in the cytosol. Phosphoglycerate Mutase (EC 5.4.2.1, 5.4.2.11, 5.4.2.12), encoded by 1158539.3.2427_33.peg or 1158539.3.719_34.peg. Rhea 15904; KEGG R01518; MetaNetX MNXR102547.
- D-Fructose 1,6-bisphosphate + H2O → D-Fructose 6-phosphate + phosphate in the cytosol. Fructose-Bisphosphatase (EC 3.1.3.11), encoded by 1158539.3.2527_9.peg. MetaNetX MNXR99465.
- D-Glucose 6-phosphate ⇌ D-Fructose 6-phosphate in the cytosol. Glucose-6-Phosphate Isomerase (EC 5.3.1.9), encoded by 1158539.3.838_27.peg. MetaNetX MNXR102535.
- D-Glucose 1-phosphate ⇌ D-Glucose 6-phosphate in the cytosol. Phosphoglucomutase (EC 5.4.2.2, 5.4.2.5, 5.4.2.8), no gene assigned. KEGG R08639; MetaNetX MNXR102548.
- H2O + Salicin 6-phosphate → 2-(Hydroxymethyl)phenol + beta-D-glucose 6-phosphate in the cytosol. Salicin 6 phosphate glucohydrolase (EC 3.2.1.86), encoded by UIQ_RS04310. MetaNetX MNXR54928.
- Arbutin 6-phosphate + H2O → D-Glucose 6-phosphate + Hydroquinone in the cytosol. Arbutin 6-phosphate glucohydrolase (EC 3.2.1.86), encoded by UIQ_RS04310. MetaNetX MNXR80352.
- Arbutin 6-phosphate + H2O → beta-D-glucose 6-phosphate + Hydroquinone in the cytosol. Arbutin 6-phosphate glucohydrolase (EC 3.2.1.86), encoded by UIQ_RS04310. MetaNetX MNXR79708.
- Ethanol + NAD+ ⇌ Acetaldehyde + H+ + NADH in the cytosol. alcohol dehydrogenase (ethanol) (EC 1.1.1.1, 1.1.1.71), encoded by UIQ_RS03730 or UIQ_RS06170. Rhea 25293; KEGG R00754; MetaNetX MNXR95725.
- Acetaldehyde + H2O + NAD+ → Acetate + 2 H+ + NADH in the cytosol. Aldehyde Dehydrogenase (Acetaldehyde, NAD) (EC 1.2.1.3, 1.2.1.5), encoded by UIQ_RS13700 or UIQ_RS14735. Rhea 25297; KEGG R00710; MetaNetX MNXR95749.
- Acetate + ATP + CoA → Acetyl-CoA + AMP + Diphosphate in the cytosol. Acetyl Coenzyme A Synthetase (EC 6.2.1.1), encoded by UIQ_RS12485. Rhea 23179; KEGG R00235; MetaNetX MNXR95413.
- S-Acetyldihydrolipoamide + CoA ⇌ Acetyl-CoA + dihydrolipoamide in the cytosol. pyruvate dehydrogenase (dihydrolipoamide) reversible (EC 2.3.1.12), encoded by UIQ_RS08390. MetaNetX MNXR55828.
- dihydrolipoamide + NAD+ → H+ + lipoamide + NADH in the cytosol. pyruvate dehydrogenase (dihydrolipoamide dehydrogenase) (EC 1.8.1.4), encoded by UIQ_RS11395 or UIQ_RS08395 or UIQ_RS06055. MetaNetX MNXR55548.
- Acetaldehyde + Thiamine diphosphate ⇌ Hydroxy ethyl Thiamin diphosphate in the cytosol. Thiamin diphosphate carboxylase, encoded by UIQ_RS03925. MetaNetX MNXR73687.
- D-Glyceraldehyde + H2O + NAD+ → D-glycerate + 2 H+ + NADH in the cytosol. aldehyde dehydrogenase D glyceraldehyde NAD, encoded by UIQ_RS14735 or UIQ_RS13700.
- 6-Phospho-beta-D-glucosyl-(1,4)-D-glucose + H2O → D-Glucose 6-phosphate + D-glucose in the cytosol. 6-phospho-beta-glucosidase (EC 3.2.1.86), encoded by UIQ_RS04310. MetaNetX MNXR93692.
- beta D-glucose ⇌ D-glucose in the cytosol. aldose 1-epimerase (glucose), reversible (EC 5.1.3.3), encoded by UIQ_RS15920. MetaNetX MNXR93728.
- ATP + D-glucose → ADP + D-Glucose 6-phosphate + H+ in the cytosol. Hexokinase (D-Glucose:ATP) (EC 2.7.1.1, 2.7.1.2), encoded by UIQ_RS11540. Rhea 17828; KEGG R00299; MetaNetX MNXR100612.
- D-Glycerate 2-phosphate ⇌ H2O + Phosphoenolpyruvate in the cytosol. Enolase (EC 4.2.1.11), encoded by 1158539.3.720_3.peg. Rhea 10167; KEGG R00658; MetaNetX MNXR97932.
- ADP + H+ + Phosphoenolpyruvate → ATP + Pyruvate in the cytosol. Pyruvate Kinase (EC 2.7.1.40), encoded by 1158539.3.1716_36.peg. Rhea 18160; KEGG R00200; MetaNetX MNXR103371.
- L-lactate + NAD+ ⇌ H+ + NADH + Pyruvate in the cytosol. L-Lactate Dehydrogenase (EC 1.1.1.27), encoded by UIQ_RS17370 or UIQ_RS04175. Rhea 23447; KEGG R00703; MetaNetX MNXR101040.
- ATP + D-Fructose 1-phosphate → ADP + D-Fructose 1,6-bisphosphate + H+ in the cytosol. fructose-1-phosphate kinase (EC 2.7.1.56), encoded by UIQ_RS15160 and UIQ_RS06650. MetaNetX MNXR2301.
- ATP + beta D-glucose → ADP + beta-D-glucose 6-phosphate + H+ in the cytosol. ATPD-glucose 6-phosphotransferase (EC 2.7.1.1), encoded by UIQ_RS11540. MetaNetX MNXR5673.
- ATP + D-Tagatose 6-phosphate → ADP + H+ + D-Tagatose 1,6-biphosphate in the cytosol. Phosphofructokinase (EC 2.7.1.11), encoded by (UIQ_RS15160 and UIQ_RS06650) or UIQ_RS12290. MetaNetX MNXR4173.

Genes: UIQ_RS04310, UIQ_RS12485, UIQ_RS10460, UIQ_RS03730, UIQ_RS06170, UIQ_RS13700, UIQ_RS14735, 1158539.3.720_3.peg, 1158539.3.2136_5.peg, 1158539.3.2616_4.peg, 1158539.3.2527_9.peg, UIQ_RS15160, UIQ_RS06650, UIQ_RS07705, UIQ_RS15920, 1158539.3.1940_12.peg, UIQ_RS11540, UIQ_RS17370, UIQ_RS04175, UIQ_RS08390, UIQ_RS11395, UIQ_RS08395, UIQ_RS06055, 1158539.3.1717_22.peg, UIQ_RS12290, 1158539.3.838_27.peg, 1158539.3.717_30.peg, 1158539.3.2427_33.peg, 1158539.3.719_34.peg, 1158539.3.1716_36.peg, UIQ_RS03925, 1158539.3.718_45.peg